Glycolysis/gluconeogenesis in Bacillus subtilis subsp subtilis str SMY
Subsystem of AGORA2 Bacillus subtilis subsp subtilis str SMY, a genome-scale metabolic model of Bacillus subtilis subsp subtilis str SMY, version 2.01. It holds 31 reactions and 37 genes.

- H2O + Salicin 6-phosphate => 2-(Hydroxymethyl)phenol + D-Glucose 6-phosphate in the cytosol. 6-phospho-beta-glucosidase (EC 3.2.1.86), encoded by SMY_RS02000 or SMY_RS21255 or SMY_RS20895 or SMY_RS21690.
- D-Glucose 6-phosphate <=> D-Fructose 6-phosphate in the cytosol. Glucose-6-Phosphate Isomerase (EC 5.3.1.9), encoded by 535024.3.2320_27.peg.
- ATP + D-Fructose 6-phosphate => ADP + D-Fructose 1,6-bisphosphate + H+ in the cytosol. Phosphofructokinase (EC 2.7.1.11), encoded by 535024.3.2088_22.peg.
- D-Fructose 1,6-bisphosphate <=> Dihydroxyacetone phosphate + Glyceraldehyde 3-phosphate in the cytosol. Fructose-Bisphosphate Aldolase (EC 4.1.2.13), encoded by 535024.3.2934_5.peg.
- Dihydroxyacetone phosphate <=> Glyceraldehyde 3-phosphate in the cytosol. Triose-Phosphate Isomerase (EC 5.3.1.1), encoded by 535024.3.2596_45.peg.
- Glyceraldehyde 3-phosphate + NAD+ + phosphate <=> 3-Phospho-D-glyceroyl phosphate + H+ + NADH in the cytosol. Glyceraldehyde-3-Phosphate Dehydrogenase (EC 1.2.1.12, 1.2.1.59), no gene assigned.
- 3-Phospho-D-glyceroyl phosphate + H2O => 3-Phospho-D-glycerate + H+ + phosphate in the cytosol. Acylphosphatase (EC 3.6.1.7), encoded by SMY_RS04340.
- 3-Phospho-D-glycerate + ATP <=> 3-Phospho-D-glyceroyl phosphate + ADP in the cytosol. Phosphoglycerate Kinase (EC 2.7.2.3), encoded by 535024.3.2597_30.peg.
- D-Glycerate 2-phosphate <=> 3-Phospho-D-glycerate in the cytosol. Phosphoglycerate Mutase (EC 5.4.2.1, 5.4.2.11, 5.4.2.12), encoded by 535024.3.2595_34.peg.
- D-Fructose 1,6-bisphosphate + H2O => D-Fructose 6-phosphate + phosphate in the cytosol. Fructose-Bisphosphatase (EC 3.1.3.11), encoded by 535024.3.2931_10.peg or 535024.3.3260_9.peg.
- D-Glucose 1-phosphate <=> D-Glucose 6-phosphate in the cytosol. Phosphoglucomutase (EC 5.4.2.2, 5.4.2.5, 5.4.2.8), encoded by SMY_RS05295.
- H2O + Salicin 6-phosphate => 2-(Hydroxymethyl)phenol + beta-D-glucose 6-phosphate in the cytosol. Salicin 6 phosphate glucohydrolase (EC 3.2.1.86), encoded by SMY_RS21255 or SMY_RS21690 or SMY_RS20895 or SMY_RS02000.
- beta D-Glucose 1-phosphate <=> beta-D-glucose 6-phosphate in the cytosol. phosphoglucomutase (EC 5.4.2.2), encoded by SMY_RS18805.
- Arbutin 6-phosphate + H2O => D-Glucose 6-phosphate + Hydroquinone in the cytosol. Arbutin 6-phosphate glucohydrolase (EC 3.2.1.86), encoded by SMY_RS02000 or SMY_RS20895 or SMY_RS21690 or SMY_RS21255.
- Arbutin 6-phosphate + H2O => beta-D-glucose 6-phosphate + Hydroquinone in the cytosol. Arbutin 6-phosphate glucohydrolase (EC 3.2.1.86), encoded by SMY_RS21690 or SMY_RS20895 or SMY_RS21255 or SMY_RS02000.
- Ethanol + NAD+ <=> Acetaldehyde + H+ + NADH in the cytosol. alcohol dehydrogenase (ethanol) (EC 1.1.1.1, 1.1.1.71), encoded by SMY_RS14730 or SMY_RS10190 or SMY_RS14755.
- Acetaldehyde + H2O + NAD+ => Acetate + 2 H+ + NADH in the cytosol. Aldehyde Dehydrogenase (Acetaldehyde, NAD) (EC 1.2.1.3, 1.2.1.5), encoded by SMY_RS10685 or SMY_RS04190 or SMY_RS20580 or SMY_RS21030 or SMY_RS21560.
- Acetate + ATP + CoA => Acetyl-CoA + AMP + Diphosphate in the cytosol. Acetyl Coenzyme A Synthetase (EC 6.2.1.1), encoded by SMY_RS16155.
- S-Acetyldihydrolipoamide + CoA <=> Acetyl-CoA + dihydrolipoamide in the cytosol. pyruvate dehydrogenase (dihydrolipoamide) reversible (EC 2.3.1.12), encoded by SMY_RS08170 or SMY_RS04560.
- dihydrolipoamide + NAD+ => H+ + lipoamide + NADH in the cytosol. pyruvate dehydrogenase (dihydrolipoamide dehydrogenase) (EC 1.8.1.4), encoded by SMY_RS08175 or SMY_RS04565.
- D-Glyceraldehyde + H2O + NAD+ => D-glycerate + 2 H+ + NADH in the cytosol. aldehyde dehydrogenase D glyceraldehyde NAD, encoded by SMY_RS21560 or SMY_RS20580 or SMY_RS21030 or SMY_RS10685 or SMY_RS04190.
- 6-Phospho-beta-D-glucosyl-(1,4)-D-glucose + H2O => D-Glucose 6-phosphate + D-glucose in the cytosol. 6-phospho-beta-glucosidase (EC 3.2.1.86), encoded by SMY_RS21690 or SMY_RS20895 or SMY_RS21255 or SMY_RS02000.
- ATP + D-glucose => ADP + D-Glucose 6-phosphate + H+ in the cytosol. Hexokinase (D-Glucose:ATP) (EC 2.7.1.1, 2.7.1.2), encoded by SMY_RS13615.
- D-Glycerate 2-phosphate <=> H2O + Phosphoenolpyruvate in the cytosol. Enolase (EC 4.2.1.11), encoded by 535024.3.2594_3.peg.
- ADP + H+ + Phosphoenolpyruvate => ATP + Pyruvate in the cytosol. Pyruvate Kinase (EC 2.7.1.40), encoded by 535024.3.2087_36.peg.
- L-lactate + NAD+ <=> H+ + NADH + Pyruvate in the cytosol. L-Lactate Dehydrogenase (EC 1.1.1.27), encoded by SMY_RS01815.
- ATP + H2O + Pyruvate => AMP + 2 H+ + Phosphoenolpyruvate + phosphate in the cytosol. phosphoenolpyruvate synthase (EC 2.7.9.2), encoded by SMY_RS10415.
- ATP + D-Fructose 1-phosphate => ADP + D-Fructose 1,6-bisphosphate + H+ in the cytosol. fructose-1-phosphate kinase (EC 2.7.1.56), encoded by SMY_RS08060 and unknown gene.
- ATP + D-Glucose 1-phosphate + H+ => ADP alpha-D-glucoside(2-) + Diphosphate in the cytosol. glucose-1-phosphate adenylyltransferase (EC 2.7.7.27), encoded by SMY_RS16800 and SMY_RS16795.
- ATP + beta D-glucose => ADP + beta-D-glucose 6-phosphate + H+ in the cytosol. ATPD-glucose 6-phosphotransferase (EC 2.7.1.1), encoded by SMY_RS13615.
- ATP + D-Tagatose 6-phosphate => ADP + H+ + D-Tagatose 1,6-biphosphate in the cytosol. Phosphofructokinase (EC 2.7.1.11), encoded by (unknown gene and SMY_RS08060) or SMY_RS15890.

Genes: SMY_RS02000, SMY_RS21255, SMY_RS20895, SMY_RS21690, SMY_RS16155, SMY_RS04340, SMY_RS14730, SMY_RS10190, SMY_RS14755, SMY_RS10685, SMY_RS04190, SMY_RS20580, SMY_RS21030, SMY_RS21560, 535024.3.2594_3.peg, 535024.3.2934_5.peg, 535024.3.2931_10.peg, 535024.3.3260_9.peg, SMY_RS08060, SMY_RS16800, SMY_RS16795, SMY_RS13615, SMY_RS01815, SMY_RS08170, SMY_RS04560, SMY_RS08175, SMY_RS04565, 535024.3.2088_22.peg, SMY_RS15890, 535024.3.2320_27.peg, 535024.3.2597_30.peg, 535024.3.2595_34.peg, SMY_RS05295, SMY_RS18805, SMY_RS10415, 535024.3.2087_36.peg, 535024.3.2596_45.peg